L-tyrosine biosynthesis II in Roseicyclus elongatus
Subsystem of Roseibacterium-elongatum (paromita98/RECONSTRUCTION-OF-GENOME-SCALE-METABOLIC-MODEL), a genome-scale metabolic model of Roseicyclus elongatus. It holds 4 reactions and 2 genes.

1. L-arogenate:NADP+ oxidoreductase (rxn00526_c0), EC 1.3.1.78
   NADP + Pretyrosine -> CO2 + NADPH + L-Tyrosine  (cytosol)

2. Chorismate pyruvatemutase (rxn01256_c0), EC 5.4.99.5
   Chorismate -> Prephenate  (cytosol)
   Genes: NZ_CP004372_1_2609453_2610751

3. L-arogenate:2-oxoglutarate aminotransferase (rxn01270_c0), EC 2.6.1.57
   Oxaloacetate + Pretyrosine <-> L-Aspartate + Prephenate  (cytosol)
   Genes: NZ_CP004372_1_1245888_1247066

4. L-arogenate:2-oxoglutarate aminotransferase (rxn05036_c0), EC 2.6.1.79
   2-Oxoglutarate + Pretyrosine <-> L-Glutamate + Prephenate  (cytosol)